Evidenced-Zma-Model_SEED_model (cropsinsilico/tissue-specific-FBA-models): beta-Alanine metabolism
Organism: Zea mays
5 reactions and 13 genes.
The model file names no subsystems; reactions are grouped by the subsystem or pathway that their identifiers have in BiGG, VMH, KEGG or MetaCyc, so a group may be only a fragment of its pathway.

- Hydracrylic acid + NAD <=> NADH + H+ + 3-Oxopropanoate in the cytosol_0. 3-hydroxypropanoate:NAD+ oxidoreductase (EC 1.1.1.59), encoded by GRMZM2G434500_T01.CDS or GRMZM2G086210_T01.CDS or GRMZM2G434500_T02.CDS or GRMZM2G166906_T01.CDS or GRMZM2G166906_T02.CDS.
- 3-Oxopropanoate + L-Alanine <=> Pyruvate + beta-Alanine in the cytosol_0. L-Alanine:3-oxopropanoate aminotransferase (EC 2.6.1.18), encoded by GRMZM2G127350_T01.CDS or GRMZM2G107739_T02.CDS or GRMZM2G107739_T01.CDS or GRMZM2G030571_T02.CDS or GRMZM2G030571_T01.CDS or GRMZM2G030571_T03.CDS or GRMZM2G107739_T03.CDS.
- ATP + Pantoate + beta-Alanine => PPi + AMP + PAN + 2 H+ in the cytosol_0. (R)-Pantoate:beta-alanine ligase (AMP-forming) (EC 6.3.2.1), encoded by GRMZM5G876146_T01.CDS.
- 3-Oxopropanoate + L-Alanine <=> Pyruvate + beta-Alanine in the mitochondria_0. L-alanine 3-oxopropanoate aminotransferase m0 (EC 2.6.1.18), encoded by GRMZM2G127350_T01.CDS or GRMZM2G107739_T02.CDS or GRMZM2G107739_T01.CDS or GRMZM2G030571_T02.CDS or GRMZM2G030571_T01.CDS or GRMZM2G030571_T03.CDS or GRMZM2G107739_T03.CDS.
- 3-Oxopropanoate + L-Glutamate => 2-Oxoglutarate + beta-Alanine in the mitochondria_0. 3-Aminopropanoate:2-oxoglutarate aminotransferase (EC 2.6.1.19), encoded by unknown gene.

Genes: GRMZM2G127350_T01.CDS, GRMZM2G107739_T02.CDS, GRMZM2G107739_T01.CDS, GRMZM2G030571_T02.CDS, GRMZM2G030571_T01.CDS, GRMZM2G030571_T03.CDS, GRMZM2G107739_T03.CDS, GRMZM2G434500_T01.CDS, GRMZM2G086210_T01.CDS, GRMZM2G434500_T02.CDS, GRMZM2G166906_T01.CDS, GRMZM2G166906_T02.CDS, GRMZM5G876146_T01.CDS